One subsystem of EMBL GEMs Clostridium botulinum B str Eklund 17B NRP, a genome-scale metabolic model of Clostridium botulinum B str Eklund 17B NRP: 19 reactions and 27 genes.
The model file names no subsystems; reactions are grouped by the subsystem or pathway that their identifiers have in BiGG, VMH, KEGG or MetaCyc, so a group may be only a fragment of its pathway.

1. Enolase, EC 4.2.1.11
   D-Glycerate 2-phosphate <-> H2O + Phosphoenolpyruvate  (cytosol)
   Genes: WP_012423514.1

2. Pyruvate kinase, EC 2.7.1.40
   ADP + H+ + Phosphoenolpyruvate -> ATP + Pyruvate  (cytosol)
   Genes: WP_012423887.1 or WP_012425693.1

3. L-lactate dehydrogenase, EC 1.1.1.27
   L-Lactate + NAD+ <-> H+ + NADH + Pyruvate  (cytosol)
   Genes: WP_012424285.1 or WP_012425035.1

4. Phosphoglycerate mutase, EC 5.4.2.12
   D-Glycerate 2-phosphate <-> 3-Phospho-D-glycerate  (cytosol)
   Genes: WP_012423706.1 or WP_012424898.1 or WP_012425573.1

5. Phosphoglycerate kinase, EC 2.7.2.3
   3-Phospho-D-glycerate + ATP <-> 3-Phospho-D-glyceroyl phosphate + ADP  (cytosol)
   Genes: WP_012424599.1

6. Glyceraldehyde-3-phosphate dehydrogenase, EC 1.2.1.59
   Glyceraldehyde 3-phosphate + NAD+ + Phosphate <-> 3-Phospho-D-glyceroyl phosphate + H+ + NADH  (cytosol)
   Genes: WP_003374740.1

7. Fructose 6-phosphate aldolase, EC 4.1.2
   D-Fructose 6-phosphate <-> Dihydroxyacetone + Glyceraldehyde 3-phosphate  (cytosol)
   Genes: WP_012423897.1

8. Fructose-bisphosphate aldolase, EC 4.1.2.13
   D-Fructose 1,6-bisphosphate <-> Dihydroxyacetone phosphate + Glyceraldehyde 3-phosphate  (cytosol)
   Genes: WP_003369309.1 or WP_012424995.1

9. Triose-phosphate isomerase, EC 5.3.1.1
   Dihydroxyacetone phosphate <-> Glyceraldehyde 3-phosphate  (cytosol)
   Genes: WP_003371300.1

10. Fructose-bisphosphatase, EC 3.1.3.11
   D-Fructose 1,6-bisphosphate + H2O -> D-Fructose 6-phosphate + Phosphate  (cytosol)
   Genes: WP_012424253.1

11. Phosphofructokinase, EC 2.7.1.11
   ATP + D-Fructose 6-phosphate -> ADP + D-Fructose 1,6-bisphosphate + H+  (cytosol)
   Genes: WP_012424680.1 or WP_012425032.1

12. Glucose-6-phosphate isomerase, EC 5.3.1.9
   D-Glucose 6-phosphate <-> D-Fructose 6-phosphate  (cytosol)
   Genes: WP_012424577.1

13. Glucose-6-phosphate phosphatase, EC 3.1.3.9
   D-Glucose 6-phosphate + H2O -> D-Glucose + Phosphate  (cytosol)
   Genes: WP_012423909.1

14. Hexokinase (D-glucose:ATP), EC 2.7.1.2
   ATP + D-Glucose -> ADP + D-Glucose 6-phosphate + H+  (cytosol)
   Genes: WP_012422974.1 or WP_012423158.1

15. 1,4-alpha-glucan branching enzyme (glycogen -> bglycogen), EC 2.4.1.18
   Glycogen -> Branching glycogen  (cytosol)
   Genes: WP_012424909.1

16. Glycogen phosphorylase, EC 2.4.1.1
   Branching glycogen + Phosphate -> D-Glucose 1-phosphate  (cytosol)
   Genes: WP_012425120.1

17. Glucose-1-phosphate adenylyltransferase, EC 2.7.7.27
   ATP + D-Glucose 1-phosphate + H+ -> ADPglucose + Diphosphate  (cytosol)
   Genes: WP_012424287.1 or WP_012425153.1

18. Glycogen synthase (ADPGlc), EC 2.4.1.21
   ADPglucose -> ADP + Glycogen + H+  (cytosol)
   Genes: WP_012425810.1

19. Glycogen phosphorylase
   Glycogen + Phosphate -> D-Glucose 1-phosphate  (cytosol)
   Genes: WP_012423784.1 or WP_012424909.1 or WP_012425120.1

Subsystem: Glycolysis / Gluconeogenesis